AGORA2 Bdellovibrio bacteriovorus HD100: ROS detoxification
Organism: Bdellovibrio bacteriovorus HD100
3 reactions and 8 genes.

1. Superoxide Dismutase (SPODM), EC 1.15.1.1
   2 H+ + 2 superoxide -> Hydrogen peroxide + O2  (cytosol)
   Genes: (BD_RS16540 or BD_RS11020) or (BD_RS01370 or BD_RS06365)

2. hydrogen peroxide reductase (thioredoxin) (THIORDXi), EC 1.11.1.7
   Hydrogen peroxide + Reduced thioredoxin -> 2 H2O + Oxidized thioredoxin  (cytosol)
   Genes: trxA or BD_RS00810

3. Hydrogen-Peroxide:Hydrogen-Peroxide Oxidoreductase Ec:1.11.1.6 (r0010)
   2 Hydrogen peroxide -> 2 H2O + O2  (cytosol)
   Genes: BD_RS03640 or BD_RS05275

Genes: BD_RS16540, BD_RS11020, BD_RS01370, BD_RS06365, trxA, BD_RS00810, BD_RS03640, BD_RS05275